KBase model GCF_000730385.1: Cysteine and methionine metabolism
Organism: Alteromonas australica
14 reactions and 14 genes.
The model file names no subsystems; reactions are grouped by the subsystem or pathway that their identifiers have in BiGG, VMH, KEGG or MetaCyc, so a group may be only a fragment of its pathway.

reaction | equation | compartment | EC | gene rule | PMID
rxn00423_c0: acetyl-CoA:L-serine O-acetyltransferase | Acetyl-CoA + L-Serine => CoA + O-Acetyl-L-serine | cytosol | 2.3.1.30 | cysE and cysE | -
rxn00649_c0: O3-acetyl-L-serine:hydrogen-sulfide 2-amino-2-carboxyethyltransferase | H2S + O-Acetyl-L-serine => Acetate + L-Cysteine | cytosol | 2.5.1.47, 2.5.1.65 | EP13_RS05545 and cysK | -
rxn01021_c0: Methylthioadenosine methylthioribohydrolase | H2O + 5-Methylthioadenosine <=> Adenine + 5-Methylthio-D-ribose | cytosol | 3.2.2.16, 3.2.2.9 | EP13_RS17625 and EP13_RS11235 and EP13_RS14640 | -
rxn00143_c0: S-Adenosyl-L-homocysteine homocysteinylribohydrolase | H2O + S-Adenosyl-homocysteine <=> Adenine + S-Ribosylhomocysteine | cytosol | 3.2.2.9 | EP13_RS17625 and EP13_RS11235 and EP13_RS14640 | -
rxn01303_c0: Acetyl-CoA:L-homoserine O-acetyltransferase | Acetyl-CoA + L-Homoserine => CoA + O-Acetyl-L-homoserine | cytosol | 2.3.1.31 | EP13_RS07185 | -
rxn06078_c0: O-acetyl-L-homoserine acetate-lyase (L-homocysteine forming) | H2S2O3 + O-Acetyl-L-homoserine + trdrd => Acetate + H+ + Sulfite + Homocysteine + trdox | cytosol | - | EP13_RS06420 and EP13_RS10570 | -
rxn03052_c0: 5-Methyltetrahydropteroyltri-L-glutamate:L-homocysteine S-methyltransferase | Homocysteine + 5-Methyltetrahydropteroyltri-L-glutamate <=> L-Methionine + Tetrahydropteroyltri-L-glutamate | cytosol | 2.1.1.14 | EP13_RS10595 | -
rxn00126_c0: ATP:L-methionine S-adenosyltransferase | H2O + ATP + L-Methionine => Phosphate + PPi + S-Adenosyl-L-methionine + H+ | cytosol | 2.5.1.6 | metK | -
rxn06077_c0: L-methionine:oxidized-thioredoxin S-oxidoreductase | H2O + L-Methionine + trdox <=> L-Methionine S-oxide + trdrd | cytosol | 1.8.4.13, 1.8.4.14 | msrA and msrA | -
rxn00141_c0: S-Adenosyl-L-homocysteine hydrolase | H2O + S-Adenosyl-homocysteine <=> Homocysteine + Adenosine | cytosol | 3.3.1.1 | EP13_RS15270 | -
rxn00693_c0: 5-Methyltetrahydrofolate:L-homocysteine S-methyltransferase | Homocysteine + 5-Methyltetrahydrofolate => L-Methionine + Tetrahydrofolate | cytosol | 2.1.1.13 | - | -
rxn00952_c0: O-acetyl-L-homoserine:hydrogen sulfide S-(3-amino-3-carboxypropyl)transferase | H2S + O-Acetyl-L-homoserine => Acetate + Homocysteine | cytosol | 2.5.1.49, 4.2.99.10 | EP13_RS06420 and EP13_RS10570 | -
rxn01304_c0: Succinyl-CoA:L-homoserine O-succinyltransferase | Succinyl-CoA + L-Homoserine => CoA + O-Succinyl-L-homoserine | cytosol | 2.3.1.46 | metA | -
rxn05957_c0: O4-succinyl-L-homoserine:hydrogen sulfide S-(3-amino-3-carboxypropyl)transferase | H2S + O-Succinyl-L-homoserine => Succinate + Homocysteine | cytosol | 2.5.1.-, 2.5.1.48 | EP13_RS06420 and EP13_RS10570 | -

Genes: cysE, EP13_RS17625, EP13_RS11235, EP13_RS14640, EP13_RS05545, cysK, EP13_RS06420, EP13_RS10570, EP13_RS10595, metK, msrA, EP13_RS07185, EP13_RS15270, metA